One subsystem of AGORA2 Escherichia coli KTE97, a genome-scale metabolic model of Escherichia coli KTE97, version 2.01: 17 reactions and 28 genes.

1. 5aizc decarboxylase, EC 4.1.1.21
   5-amino-1-(5-phospho-D-ribosyl)imidazole-4-carboxylate + H+ → 5-amino-1-(5-phospho-D-ribosyl)imidazole + CO2  (cytosol)
   Genes: (WI1_RS20260 and WI1_RS20265) or WI1_RS20265 or WI1_RS20260

2. 5-Hydroxyisourate amidohydrolase
   5-Hydroxyisourate + H2O ⇌ 5-Hydroxy-2-oxo-4-ureido-2,5-dihydro-1H-imidazole-5-carboxylate + H+  (cytosol)
   Genes: WI1_RS17835 or WP_000126543.1

3. Adenosine Deaminase, EC 3.5.4.4
   Adenosine + H2O + H+ → Inosine + Ammonium  (cytosol)
   Genes: WI1_RS15170 or WP_000567511.1

4. Purine-Nucleoside Phosphorylase (Inosine), EC 2.4.2.1, 2.4.2.15
   Inosine + phosphate ⇌ Hypoxanthine + alpha-D-Ribose 1-phosphate  (cytosol)
   Genes: WI1_RS00845 or WI1_RS11070 or (WP_000224879.1 or WP_000283878.1)

5. Purine-Nucleoside Phosphorylase (Deoxyinosine), EC 2.4.2.1, 2.4.2.4
   Deoxyinosine + phosphate ⇌ 2-Deoxy-D-ribose 1-phosphate + Hypoxanthine  (cytosol)
   Genes: WI1_RS00845 or WI1_RS11070 or (WP_000224879.1 or WP_000283878.1)

6. Purine-Nucleoside Phosphorylase (Deoxyadenosine), EC 2.4.2.1
   2-deoxyadenosine + phosphate ⇌ 2-Deoxy-D-ribose 1-phosphate + Adenine  (cytosol)
   Genes: WI1_RS00845 or WI1_RS11070 or (WP_000283878.1 or WP_000224879.1)

7. Purine-Nucleoside Phosphorylase (Deoxyguanosine), EC 2.4.2.1, 2.4.2.4
   Deoxyguanosine + phosphate ⇌ 2-Deoxy-D-ribose 1-phosphate + Guanine  (cytosol)
   Genes: WI1_RS00845 or WI1_RS11070 or (WP_000283878.1 or WP_000224879.1)

8. Guanine Deaminase, EC 3.5.4.3
   Guanine + H2O + H+ → Ammonium + Xanthine  (cytosol)
   Genes: (WI1_RS0123400 or WP_000012245.1) or (WP_000567511.1 or WI1_RS15170)

9. Xanthine phosphoribosyltransferase, reversible, EC 2.4.2.22, 2.4.2.8
   Diphosphate + Xanthosine 5-phosphate ⇌ 5-Phospho-alpha-D-ribose 1-diphosphate + Xanthine  (cytosol)
   Genes: WI1_RS22005 or WI1_RS21435 or WP_001291991.1

10. Xanthine:NAD+ Oxidoreductase, EC 1.17.1.4
   H2O + NAD+ + Xanthine → H+ + NADH + Urate  (cytosol)
   Genes: WI1_RS09090 and WI1_RS09080 and WI1_RS09085

11. Purine-Nucleoside Phosphorylase (Guanosine), EC 2.4.2.1, 2.4.2.15
   Guanosine + phosphate ⇌ Guanine + alpha-D-Ribose 1-phosphate  (cytosol)
   Genes: WI1_RS00845 or WI1_RS11070 or (WP_000224879.1 or WP_000283878.1)

12. Purine nucleoside:orthophosphate ribosyltransferase
   Nebularine + phosphate ⇌ Purine + alpha-D-Ribose 1-phosphate  (cytosol)
   Genes: WP_000224879.1 or WP_000283878.1

13. adenosine hydrolase, EC 3.2.2.8
   Adenosine + H2O → Adenine + D-ribose  (cytosol)
   Genes: WI1_RS12190 or WI1_RS00615

14. allantoinase, EC 3.5.2.5
   Allantoin + H2O → allantoate + H+  (cytosol)
   Genes: WI1_RS20315

15. 5-Nucleotidase (IMP), EC 3.1.3.5, 3.1.3.99
   H2O + IMP → Inosine + phosphate  (cytosol)
   Genes: WI1_RS03140 or WI1_RS03155 or WI1_RS20450 or WI1_RS03150

16. ureidoglycolate dehydrogenase, EC 1.1.1.154
   NAD+ + (-)-Ureidoglycolate → H+ + NADH + Oxalureate  (cytosol)
   Genes: (WI1_RS20290 or WP_000703882.1 or WP_000214542.1) or (WP_000214542.1 or WP_000703882.1 or WI1_RS20290)

17. (S)-urdglyc[c]:nad[c]P+ oxidoreductase, EC 1.1.1.154
   NADP+ + (-)-Ureidoglycolate ⇌ H+ + NADPH + Oxalureate  (cytosol)
   Genes: (WP_000703882.1 or WI1_RS20290 or WP_000214542.1) or (WP_000214542.1 or WP_000703882.1 or WI1_RS20290)

Subsystem: Purine catabolism